One subsystem of Universal-model-MNXref-balanced (pwendering/COMMIT), a genome-scale metabolic model of an organism or community that the file does not name: 4507 reactions (part 4 of 18).
The model file names no subsystems; reactions are grouped by the subsystem or pathway that their identifiers have in BiGG, VMH, KEGG or MetaCyc, so a group may be only a fragment of its pathway.

719. MNXR105414_e
   chenodeoxycholate [cytosol] + H2O [cytosol] + ATP [cytosol] <=> H(+) [cytosol] + ADP [cytosol] + phosphate [cytosol] + chenodeoxycholate [extracellular space]

720. MNXR105415_e
   chenodeoxycholate [cytosol] <=> chenodeoxycholate [extracellular space]

721. MNXR105478_e
   chenodeoxycholate [cytosol] + 2 Na(+) [cytosol] <=> chenodeoxycholate [extracellular space] + 2 Na(+) [extracellular space]

722. MNXR106055_e
   chenodeoxycholate [cytosol] + S-glutathionyl-2-4-dinitrobenzene [extracellular space] + hydrogencarbonate [extracellular space] <=> S-glutathionyl-2-4-dinitrobenzene [cytosol] + hydrogencarbonate [cytosol] + chenodeoxycholate [extracellular space]

723. MNXR106056_e
   chenodeoxycholate [cytosol] + S-glutathionyl-ethacrynic-acid [extracellular space] + hydrogencarbonate [extracellular space] <=> S-glutathionyl-ethacrynic-acid [cytosol] + hydrogencarbonate [cytosol] + chenodeoxycholate [extracellular space]

724. MNXR105503_e
   S-glutathionyl-ethacrynic-acid [cytosol] + H2O [cytosol] + ATP [cytosol] <=> H(+) [cytosol] + ADP [cytosol] + phosphate [cytosol] + S-glutathionyl-ethacrynic-acid [extracellular space]

725. MNXR106050_e
   S-glutathionyl-ethacrynic-acid [cytosol] + hydrogencarbonate [cytosol] + cholate [extracellular space] <=> cholate [cytosol] + S-glutathionyl-ethacrynic-acid [extracellular space] + hydrogencarbonate [extracellular space]

726. MNXR106053_e
   S-glutathionyl-ethacrynic-acid [cytosol] + hydrogencarbonate [cytosol] + Gchola [extracellular space] <=> Gchola [cytosol] + S-glutathionyl-ethacrynic-acid [extracellular space] + hydrogencarbonate [extracellular space]

727. MNXR106059_e
   S-glutathionyl-ethacrynic-acid [cytosol] + hydrogencarbonate [cytosol] + taurocholate [extracellular space] <=> taurocholate [cytosol] + S-glutathionyl-ethacrynic-acid [extracellular space] + hydrogencarbonate [extracellular space]

728. MNXR106062_e
   S-glutathionyl-ethacrynic-acid [cytosol] + hydrogencarbonate [cytosol] + taurochenodeoxycholate [extracellular space] <=> taurochenodeoxycholate [cytosol] + S-glutathionyl-ethacrynic-acid [extracellular space] + hydrogencarbonate [extracellular space]

729. MNXR106065_e
   S-glutathionyl-ethacrynic-acid [cytosol] + hydrogencarbonate [cytosol] + lithocholate [extracellular space] <=> lithocholate [cytosol] + S-glutathionyl-ethacrynic-acid [extracellular space] + hydrogencarbonate [extracellular space]

730. MNXR106068_e
   S-glutathionyl-ethacrynic-acid [cytosol] + hydrogencarbonate [cytosol] + taurolithocholate [extracellular space] <=> taurolithocholate [cytosol] + S-glutathionyl-ethacrynic-acid [extracellular space] + hydrogencarbonate [extracellular space]

731. MNXR106071_e
   S-glutathionyl-ethacrynic-acid [cytosol] + hydrogencarbonate [cytosol] + glycolithocholate [extracellular space] <=> glycolithocholate [cytosol] + S-glutathionyl-ethacrynic-acid [extracellular space] + hydrogencarbonate [extracellular space]

732. MNXR106074_e
   3alpha,7beta-dihydroxy-5beta-cholan-24-oate [cytosol] + S-glutathionyl-ethacrynic-acid [extracellular space] + hydrogencarbonate [extracellular space] <=> S-glutathionyl-ethacrynic-acid [cytosol] + hydrogencarbonate [cytosol] + 3alpha,7beta-dihydroxy-5beta-cholan-24-oate [extracellular space]

733. MNXR106043_e
   3alpha,7beta-dihydroxy-5beta-cholan-24-oate [cytosol] + glutathione [extracellular space] + hydrogencarbonate [extracellular space] <=> glutathione [cytosol] + hydrogencarbonate [cytosol] + 3alpha,7beta-dihydroxy-5beta-cholan-24-oate [extracellular space]

734. MNXR106072_e
   3alpha,7beta-dihydroxy-5beta-cholan-24-oate [cytosol] + Glutathionyl-leuc4 [extracellular space] + hydrogencarbonate [extracellular space] <=> Glutathionyl-leuc4 [cytosol] + hydrogencarbonate [cytosol] + 3alpha,7beta-dihydroxy-5beta-cholan-24-oate [extracellular space]

735. MNXR106073_e
   3alpha,7beta-dihydroxy-5beta-cholan-24-oate [cytosol] + S-glutathionyl-2-4-dinitrobenzene [extracellular space] + hydrogencarbonate [extracellular space] <=> S-glutathionyl-2-4-dinitrobenzene [cytosol] + hydrogencarbonate [cytosol] + 3alpha,7beta-dihydroxy-5beta-cholan-24-oate [extracellular space]

736. MNXR142901_e
   3alpha,7beta-dihydroxy-5beta-cholan-24-oate [cytosol] <=> 3alpha,7beta-dihydroxy-5beta-cholan-24-oate [extracellular space]

737. MNXR105502_e
   S-glutathionyl-2-4-dinitrobenzene [cytosol] + H2O [cytosol] + ATP [cytosol] <=> H(+) [cytosol] + ADP [cytosol] + phosphate [cytosol] + S-glutathionyl-2-4-dinitrobenzene [extracellular space]

738. MNXR106049_e
   S-glutathionyl-2-4-dinitrobenzene [cytosol] + hydrogencarbonate [cytosol] + cholate [extracellular space] <=> cholate [cytosol] + S-glutathionyl-2-4-dinitrobenzene [extracellular space] + hydrogencarbonate [extracellular space]

739. MNXR106052_e
   S-glutathionyl-2-4-dinitrobenzene [cytosol] + hydrogencarbonate [cytosol] + Gchola [extracellular space] <=> Gchola [cytosol] + S-glutathionyl-2-4-dinitrobenzene [extracellular space] + hydrogencarbonate [extracellular space]

740. MNXR106058_e
   S-glutathionyl-2-4-dinitrobenzene [cytosol] + hydrogencarbonate [cytosol] + taurocholate [extracellular space] <=> taurocholate [cytosol] + S-glutathionyl-2-4-dinitrobenzene [extracellular space] + hydrogencarbonate [extracellular space]

741. MNXR106061_e
   S-glutathionyl-2-4-dinitrobenzene [cytosol] + hydrogencarbonate [cytosol] + taurochenodeoxycholate [extracellular space] <=> taurochenodeoxycholate [cytosol] + S-glutathionyl-2-4-dinitrobenzene [extracellular space] + hydrogencarbonate [extracellular space]

742. MNXR106064_e
   S-glutathionyl-2-4-dinitrobenzene [cytosol] + hydrogencarbonate [cytosol] + lithocholate [extracellular space] <=> lithocholate [cytosol] + S-glutathionyl-2-4-dinitrobenzene [extracellular space] + hydrogencarbonate [extracellular space]

743. MNXR106067_e
   S-glutathionyl-2-4-dinitrobenzene [cytosol] + hydrogencarbonate [cytosol] + taurolithocholate [extracellular space] <=> taurolithocholate [cytosol] + S-glutathionyl-2-4-dinitrobenzene [extracellular space] + hydrogencarbonate [extracellular space]

744. MNXR106070_e
   S-glutathionyl-2-4-dinitrobenzene [cytosol] + hydrogencarbonate [cytosol] + glycolithocholate [extracellular space] <=> glycolithocholate [cytosol] + S-glutathionyl-2-4-dinitrobenzene [extracellular space] + hydrogencarbonate [extracellular space]

745. MNXR106076_e
   S-glutathionyl-2-4-dinitrobenzene [cytosol] + hydrogencarbonate [cytosol] + tauroursodeoxycholate [extracellular space] <=> tauroursodeoxycholate [cytosol] + S-glutathionyl-2-4-dinitrobenzene [extracellular space] + hydrogencarbonate [extracellular space]

746. MNXR106079_e
   S-glutathionyl-2-4-dinitrobenzene [cytosol] + hydrogencarbonate [cytosol] + Glycoursodeoxycholate [extracellular space] <=> Glycoursodeoxycholate [cytosol] + S-glutathionyl-2-4-dinitrobenzene [extracellular space] + hydrogencarbonate [extracellular space]

747. MNXR106082_e
   S-glutathionyl-2-4-dinitrobenzene [cytosol] + hydrogencarbonate [cytosol] + sulfoglycolithocholate [extracellular space] <=> sulfoglycolithocholate [cytosol] + S-glutathionyl-2-4-dinitrobenzene [extracellular space] + hydrogencarbonate [extracellular space]

748. MNXR106085_e
   S-glutathionyl-2-4-dinitrobenzene [cytosol] + hydrogencarbonate [cytosol] + 2-[(4R)-4-[(1S,2S,5R,7R,10R,11S,14R,15R)-2,15-dimethyl-5-(sulfonatooxy)tetracyclo[8.7.0.0^{2,7}.0^{11,15}]heptadecan-14-yl]pentanamido]ethane-1-sulfonate [extracellular space] <=> 2-[(4R)-4-[(1S,2S,5R,7R,10R,11S,14R,15R)-2,15-dimethyl-5-(sulfonatooxy)tetracyclo[8.7.0.0^{2,7}.0^{11,15}]heptadecan-14-yl]pentanamido]ethane-1-sulfonate [cytosol] + S-glutathionyl-2-4-dinitrobenzene [extracellular space] + hydrogencarbonate [extracellular space]

749. MNXR106088_e
   S-glutathionyl-2-4-dinitrobenzene [cytosol] + hydrogencarbonate [cytosol] + Sulfochenodeoxycholate [extracellular space] <=> Sulfochenodeoxycholate [cytosol] + S-glutathionyl-2-4-dinitrobenzene [extracellular space] + hydrogencarbonate [extracellular space]

750. MNXR106101_e
   S-glutathionyl-2-4-dinitrobenzene [cytosol] + hydrogencarbonate [cytosol] + bilirubin [extracellular space] <=> bilirubin [cytosol] + S-glutathionyl-2-4-dinitrobenzene [extracellular space] + hydrogencarbonate [extracellular space]

751. MNXR106104_e
   S-glutathionyl-2-4-dinitrobenzene [cytosol] + hydrogencarbonate [cytosol] + Thyox L [extracellular space] <=> Thyox L [cytosol] + S-glutathionyl-2-4-dinitrobenzene [extracellular space] + hydrogencarbonate [extracellular space]

752. MNXR106107_e
   S-glutathionyl-2-4-dinitrobenzene [cytosol] + hydrogencarbonate [cytosol] + Triodthy [extracellular space] <=> Triodthy [cytosol] + S-glutathionyl-2-4-dinitrobenzene [extracellular space] + hydrogencarbonate [extracellular space]

753. MNXR106110_e
   S-glutathionyl-2-4-dinitrobenzene [cytosol] + hydrogencarbonate [cytosol] + 3,3',5'-triiodothyronine [extracellular space] <=> 3,3',5'-triiodothyronine [cytosol] + S-glutathionyl-2-4-dinitrobenzene [extracellular space] + hydrogencarbonate [extracellular space]

754. MNXR106113_e
   S-glutathionyl-2-4-dinitrobenzene [cytosol] + hydrogencarbonate [cytosol] + Prostge2 [extracellular space] <=> Prostge2 [cytosol] + S-glutathionyl-2-4-dinitrobenzene [extracellular space] + hydrogencarbonate [extracellular space]

755. MNXR106116_e
   S-glutathionyl-2-4-dinitrobenzene [cytosol] + hydrogencarbonate [cytosol] + Arachd [extracellular space] <=> Arachd [cytosol] + S-glutathionyl-2-4-dinitrobenzene [extracellular space] + hydrogencarbonate [extracellular space]

756. MNXR106119_e
   S-glutathionyl-2-4-dinitrobenzene [cytosol] + hydrogencarbonate [cytosol] + leukotriene C4 [extracellular space] <=> leukotriene C4 [cytosol] + S-glutathionyl-2-4-dinitrobenzene [extracellular space] + hydrogencarbonate [extracellular space]

757. MNXR106122_e
   S-glutathionyl-2-4-dinitrobenzene [cytosol] + hydrogencarbonate [cytosol] + Estrones [extracellular space] <=> Estrones [cytosol] + S-glutathionyl-2-4-dinitrobenzene [extracellular space] + hydrogencarbonate [extracellular space]

758. MNXR106125_e
   S-glutathionyl-2-4-dinitrobenzene [cytosol] + hydrogencarbonate [cytosol] + 3beta-sulfooxy-androst-5-en-17-one [extracellular space] <=> 3beta-sulfooxy-androst-5-en-17-one [cytosol] + S-glutathionyl-2-4-dinitrobenzene [extracellular space] + hydrogencarbonate [extracellular space]

759. MNXR106128_e
   S-glutathionyl-2-4-dinitrobenzene [cytosol] + hydrogencarbonate [cytosol] + Bildglcur [extracellular space] <=> Bildglcur [cytosol] + S-glutathionyl-2-4-dinitrobenzene [extracellular space] + hydrogencarbonate [extracellular space]

760. MNXR106131_e
   S-glutathionyl-2-4-dinitrobenzene [cytosol] + hydrogencarbonate [cytosol] + LeuktrD4 [extracellular space] <=> LeuktrD4 [cytosol] + S-glutathionyl-2-4-dinitrobenzene [extracellular space] + hydrogencarbonate [extracellular space]

761. MNXR106134_e
   S-glutathionyl-2-4-dinitrobenzene [cytosol] + hydrogencarbonate [cytosol] + Wharachd [extracellular space] <=> Wharachd [cytosol] + S-glutathionyl-2-4-dinitrobenzene [extracellular space] + hydrogencarbonate [extracellular space]

762. MNXR106137_e
   S-glutathionyl-2-4-dinitrobenzene [cytosol] + hydrogencarbonate [cytosol] + thromboxane B2 [extracellular space] <=> thromboxane B2 [cytosol] + S-glutathionyl-2-4-dinitrobenzene [extracellular space] + hydrogencarbonate [extracellular space]

763. MNXR106140_e
   S-glutathionyl-2-4-dinitrobenzene [cytosol] + hydrogencarbonate [cytosol] + leukotriene A4 [extracellular space] <=> leukotriene A4 [cytosol] + S-glutathionyl-2-4-dinitrobenzene [extracellular space] + hydrogencarbonate [extracellular space]

764. MNXR106143_e
   S-glutathionyl-2-4-dinitrobenzene [cytosol] + hydrogencarbonate [cytosol] + LeuktrB4 [extracellular space] <=> LeuktrB4 [cytosol] + S-glutathionyl-2-4-dinitrobenzene [extracellular space] + hydrogencarbonate [extracellular space]

765. MNXR106146_e
   S-glutathionyl-2-4-dinitrobenzene [cytosol] + hydrogencarbonate [cytosol] + LeuktrE4 [extracellular space] <=> LeuktrE4 [cytosol] + S-glutathionyl-2-4-dinitrobenzene [extracellular space] + hydrogencarbonate [extracellular space]

766. MNXR106149_e
   S-glutathionyl-2-4-dinitrobenzene [cytosol] + hydrogencarbonate [cytosol] + LeuktrF4 [extracellular space] <=> LeuktrF4 [cytosol] + S-glutathionyl-2-4-dinitrobenzene [extracellular space] + hydrogencarbonate [extracellular space]

767. MNXR106152_e
   S-glutathionyl-2-4-dinitrobenzene [cytosol] + hydrogencarbonate [cytosol] + Bilglcur [extracellular space] <=> Bilglcur [cytosol] + S-glutathionyl-2-4-dinitrobenzene [extracellular space] + hydrogencarbonate [extracellular space]

768. MNXR106155_e
   S-glutathionyl-2-4-dinitrobenzene [cytosol] + hydrogencarbonate [cytosol] + prostaglandin A1 [extracellular space] <=> prostaglandin A1 [cytosol] + S-glutathionyl-2-4-dinitrobenzene [extracellular space] + hydrogencarbonate [extracellular space]

769. MNXR106158_e
   S-glutathionyl-2-4-dinitrobenzene [cytosol] + hydrogencarbonate [cytosol] + prostaglandin A2 [extracellular space] <=> prostaglandin A2 [cytosol] + S-glutathionyl-2-4-dinitrobenzene [extracellular space] + hydrogencarbonate [extracellular space]

770. MNXR106161_e
   S-glutathionyl-2-4-dinitrobenzene [cytosol] + hydrogencarbonate [cytosol] + prostaglandin B1 [extracellular space] <=> prostaglandin B1 [cytosol] + S-glutathionyl-2-4-dinitrobenzene [extracellular space] + hydrogencarbonate [extracellular space]

771. MNXR106164_e
   prostaglandin B2 [cytosol] + S-glutathionyl-2-4-dinitrobenzene [extracellular space] + hydrogencarbonate [extracellular space] <=> S-glutathionyl-2-4-dinitrobenzene [cytosol] + hydrogencarbonate [cytosol] + prostaglandin B2 [extracellular space]

772. MNXR106163_e
   prostaglandin B2 [cytosol] + Glutathionyl-leuc4 [extracellular space] + hydrogencarbonate [extracellular space] <=> Glutathionyl-leuc4 [cytosol] + hydrogencarbonate [cytosol] + prostaglandin B2 [extracellular space]

773. MNXR106165_e
   prostaglandin B2 [cytosol] + S-glutathionyl-ethacrynic-acid [extracellular space] + hydrogencarbonate [extracellular space] <=> S-glutathionyl-ethacrynic-acid [cytosol] + hydrogencarbonate [cytosol] + prostaglandin B2 [extracellular space]

774. MNXR106219_e
   prostaglandin B2 [cytosol] + glutathione [extracellular space] + hydrogencarbonate [extracellular space] <=> glutathione [cytosol] + hydrogencarbonate [cytosol] + prostaglandin B2 [extracellular space]

775. MNXR106241_e
   prostaglandin B2 [cytosol] <=> prostaglandin B2 [extracellular space]

776. MNXR100447_e
   H(+) [cytosol] + ADP [cytosol] + phosphate [cytosol] + glutathione [extracellular space] <=> H2O [cytosol] + ATP [cytosol] + glutathione [cytosol]

777. MNXR100448_e
   H(+) [extracellular space] + glutathione [extracellular space] + ADP [extracellular space] + phosphate [extracellular space] <=> glutathione [cytosol] + H2O [extracellular space] + ATP [extracellular space]

778. MNXR100449_e
   glutathione [cytosol] <=> glutathione [extracellular space]

779. MNXR105402_e
   glutathione [cytosol] + phosphate [extracellular space] <=> phosphate [cytosol] + glutathione [extracellular space]

780. MNXR106036_e
   cholate [cytosol] + glutathione [extracellular space] + hydrogencarbonate [extracellular space] <=> glutathione [cytosol] + hydrogencarbonate [cytosol] + cholate [extracellular space]

781. MNXR96694_e
   cholate [cytosol] + hydrogencarbonate [extracellular space] <=> hydrogencarbonate [cytosol] + cholate [extracellular space]

782. MNXR96696_e
   H(+) [cytosol] + ADP [cytosol] + phosphate [cytosol] + cholate [extracellular space] <=> H2O [cytosol] + ATP [cytosol] + cholate [cytosol]

783. MNXR105409_e
   cholate [cytosol] <=> cholate [extracellular space]

784. MNXR129024_e
   H(+) [extracellular space] + cholate [extracellular space] + ADP [extracellular space] + phosphate [extracellular space] <=> cholate [cytosol] + H2O [extracellular space] + ATP [extracellular space]

785. MNXR96227_e
   H(+) [cytosol] + hydrogencarbonate [cytosol] + ADP [cytosol] + phosphate [cytosol] <=> H2O [cytosol] + ATP [cytosol] + hydrogencarbonate [extracellular space]

786. MNXR96251_e
   Bildglcur [cytosol] + hydrogencarbonate [extracellular space] <=> hydrogencarbonate [cytosol] + Bildglcur [extracellular space]

787. MNXR96252_e
   Bildglcur [cytosol] + H2O [cytosol] + ATP [cytosol] <=> H(+) [cytosol] + ADP [cytosol] + phosphate [cytosol] + Bildglcur [extracellular space]

788. MNXR96253_e
   Bildglcur [cytosol] <=> Bildglcur [extracellular space]

789. MNXR106096_e
   Bildglcur [cytosol] + glutathione [extracellular space] + hydrogencarbonate [extracellular space] <=> glutathione [cytosol] + hydrogencarbonate [cytosol] + Bildglcur [extracellular space]

790. MNXR106127_e
   Glutathionyl-leuc4 [cytosol] + hydrogencarbonate [cytosol] + Bildglcur [extracellular space] <=> Bildglcur [cytosol] + Glutathionyl-leuc4 [extracellular space] + hydrogencarbonate [extracellular space]

791. MNXR106057_e
   Glutathionyl-leuc4 [cytosol] + hydrogencarbonate [cytosol] + taurocholate [extracellular space] <=> taurocholate [cytosol] + Glutathionyl-leuc4 [extracellular space] + hydrogencarbonate [extracellular space]

792. MNXR106060_e
   Glutathionyl-leuc4 [cytosol] + hydrogencarbonate [cytosol] + taurochenodeoxycholate [extracellular space] <=> taurochenodeoxycholate [cytosol] + Glutathionyl-leuc4 [extracellular space] + hydrogencarbonate [extracellular space]

793. MNXR106063_e
   Glutathionyl-leuc4 [cytosol] + hydrogencarbonate [cytosol] + lithocholate [extracellular space] <=> lithocholate [cytosol] + Glutathionyl-leuc4 [extracellular space] + hydrogencarbonate [extracellular space]

794. MNXR106066_e
   Glutathionyl-leuc4 [cytosol] + hydrogencarbonate [cytosol] + taurolithocholate [extracellular space] <=> taurolithocholate [cytosol] + Glutathionyl-leuc4 [extracellular space] + hydrogencarbonate [extracellular space]

795. MNXR106069_e
   Glutathionyl-leuc4 [cytosol] + hydrogencarbonate [cytosol] + glycolithocholate [extracellular space] <=> glycolithocholate [cytosol] + Glutathionyl-leuc4 [extracellular space] + hydrogencarbonate [extracellular space]

796. MNXR106075_e
   Glutathionyl-leuc4 [cytosol] + hydrogencarbonate [cytosol] + tauroursodeoxycholate [extracellular space] <=> tauroursodeoxycholate [cytosol] + Glutathionyl-leuc4 [extracellular space] + hydrogencarbonate [extracellular space]

797. MNXR106078_e
   Glutathionyl-leuc4 [cytosol] + hydrogencarbonate [cytosol] + Glycoursodeoxycholate [extracellular space] <=> Glycoursodeoxycholate [cytosol] + Glutathionyl-leuc4 [extracellular space] + hydrogencarbonate [extracellular space]

798. MNXR106081_e
   Glutathionyl-leuc4 [cytosol] + hydrogencarbonate [cytosol] + sulfoglycolithocholate [extracellular space] <=> sulfoglycolithocholate [cytosol] + Glutathionyl-leuc4 [extracellular space] + hydrogencarbonate [extracellular space]

799. MNXR106084_e
   Glutathionyl-leuc4 [cytosol] + hydrogencarbonate [cytosol] + 2-[(4R)-4-[(1S,2S,5R,7R,10R,11S,14R,15R)-2,15-dimethyl-5-(sulfonatooxy)tetracyclo[8.7.0.0^{2,7}.0^{11,15}]heptadecan-14-yl]pentanamido]ethane-1-sulfonate [extracellular space] <=> 2-[(4R)-4-[(1S,2S,5R,7R,10R,11S,14R,15R)-2,15-dimethyl-5-(sulfonatooxy)tetracyclo[8.7.0.0^{2,7}.0^{11,15}]heptadecan-14-yl]pentanamido]ethane-1-sulfonate [cytosol] + Glutathionyl-leuc4 [extracellular space] + hydrogencarbonate [extracellular space]

800. MNXR106087_e
   Glutathionyl-leuc4 [cytosol] + hydrogencarbonate [cytosol] + Sulfochenodeoxycholate [extracellular space] <=> Sulfochenodeoxycholate [cytosol] + Glutathionyl-leuc4 [extracellular space] + hydrogencarbonate [extracellular space]

801. MNXR106100_e
   Glutathionyl-leuc4 [cytosol] + hydrogencarbonate [cytosol] + bilirubin [extracellular space] <=> bilirubin [cytosol] + Glutathionyl-leuc4 [extracellular space] + hydrogencarbonate [extracellular space]

802. MNXR106103_e
   Glutathionyl-leuc4 [cytosol] + hydrogencarbonate [cytosol] + Thyox L [extracellular space] <=> Thyox L [cytosol] + Glutathionyl-leuc4 [extracellular space] + hydrogencarbonate [extracellular space]

803. MNXR106106_e
   Glutathionyl-leuc4 [cytosol] + hydrogencarbonate [cytosol] + Triodthy [extracellular space] <=> Triodthy [cytosol] + Glutathionyl-leuc4 [extracellular space] + hydrogencarbonate [extracellular space]

804. MNXR106109_e
   Glutathionyl-leuc4 [cytosol] + hydrogencarbonate [cytosol] + 3,3',5'-triiodothyronine [extracellular space] <=> 3,3',5'-triiodothyronine [cytosol] + Glutathionyl-leuc4 [extracellular space] + hydrogencarbonate [extracellular space]

805. MNXR106112_e
   Glutathionyl-leuc4 [cytosol] + hydrogencarbonate [cytosol] + Prostge2 [extracellular space] <=> Prostge2 [cytosol] + Glutathionyl-leuc4 [extracellular space] + hydrogencarbonate [extracellular space]

806. MNXR106118_e
   Glutathionyl-leuc4 [cytosol] + hydrogencarbonate [cytosol] + leukotriene C4 [extracellular space] <=> leukotriene C4 [cytosol] + Glutathionyl-leuc4 [extracellular space] + hydrogencarbonate [extracellular space]

807. MNXR106121_e
   Glutathionyl-leuc4 [cytosol] + hydrogencarbonate [cytosol] + Estrones [extracellular space] <=> Estrones [cytosol] + Glutathionyl-leuc4 [extracellular space] + hydrogencarbonate [extracellular space]

808. MNXR106124_e
   Glutathionyl-leuc4 [cytosol] + hydrogencarbonate [cytosol] + 3beta-sulfooxy-androst-5-en-17-one [extracellular space] <=> 3beta-sulfooxy-androst-5-en-17-one [cytosol] + Glutathionyl-leuc4 [extracellular space] + hydrogencarbonate [extracellular space]

809. MNXR106130_e
   Glutathionyl-leuc4 [cytosol] + hydrogencarbonate [cytosol] + LeuktrD4 [extracellular space] <=> LeuktrD4 [cytosol] + Glutathionyl-leuc4 [extracellular space] + hydrogencarbonate [extracellular space]

810. MNXR106133_e
   Glutathionyl-leuc4 [cytosol] + hydrogencarbonate [cytosol] + Wharachd [extracellular space] <=> Wharachd [cytosol] + Glutathionyl-leuc4 [extracellular space] + hydrogencarbonate [extracellular space]

811. MNXR106136_e
   Glutathionyl-leuc4 [cytosol] + hydrogencarbonate [cytosol] + thromboxane B2 [extracellular space] <=> thromboxane B2 [cytosol] + Glutathionyl-leuc4 [extracellular space] + hydrogencarbonate [extracellular space]

812. MNXR106139_e
   Glutathionyl-leuc4 [cytosol] + hydrogencarbonate [cytosol] + leukotriene A4 [extracellular space] <=> leukotriene A4 [cytosol] + Glutathionyl-leuc4 [extracellular space] + hydrogencarbonate [extracellular space]

813. MNXR106142_e
   Glutathionyl-leuc4 [cytosol] + hydrogencarbonate [cytosol] + LeuktrB4 [extracellular space] <=> LeuktrB4 [cytosol] + Glutathionyl-leuc4 [extracellular space] + hydrogencarbonate [extracellular space]

814. MNXR106145_e
   Glutathionyl-leuc4 [cytosol] + hydrogencarbonate [cytosol] + LeuktrE4 [extracellular space] <=> LeuktrE4 [cytosol] + Glutathionyl-leuc4 [extracellular space] + hydrogencarbonate [extracellular space]

815. MNXR106148_e
   Glutathionyl-leuc4 [cytosol] + hydrogencarbonate [cytosol] + LeuktrF4 [extracellular space] <=> LeuktrF4 [cytosol] + Glutathionyl-leuc4 [extracellular space] + hydrogencarbonate [extracellular space]

816. MNXR106151_e
   Glutathionyl-leuc4 [cytosol] + hydrogencarbonate [cytosol] + Bilglcur [extracellular space] <=> Bilglcur [cytosol] + Glutathionyl-leuc4 [extracellular space] + hydrogencarbonate [extracellular space]

817. MNXR106154_e
   Glutathionyl-leuc4 [cytosol] + hydrogencarbonate [cytosol] + prostaglandin A1 [extracellular space] <=> prostaglandin A1 [cytosol] + Glutathionyl-leuc4 [extracellular space] + hydrogencarbonate [extracellular space]

818. MNXR106157_e
   Glutathionyl-leuc4 [cytosol] + hydrogencarbonate [cytosol] + prostaglandin A2 [extracellular space] <=> prostaglandin A2 [cytosol] + Glutathionyl-leuc4 [extracellular space] + hydrogencarbonate [extracellular space]

819. MNXR106160_e
   Glutathionyl-leuc4 [cytosol] + hydrogencarbonate [cytosol] + prostaglandin B1 [extracellular space] <=> prostaglandin B1 [cytosol] + Glutathionyl-leuc4 [extracellular space] + hydrogencarbonate [extracellular space]

820. MNXR106166_e
   Glutathionyl-leuc4 [cytosol] + hydrogencarbonate [cytosol] + prostaglandin C1 [extracellular space] <=> prostaglandin C1 [cytosol] + Glutathionyl-leuc4 [extracellular space] + hydrogencarbonate [extracellular space]

821. MNXR106169_e
   Glutathionyl-leuc4 [cytosol] + hydrogencarbonate [cytosol] + prostaglandin C2 [extracellular space] <=> prostaglandin C2 [cytosol] + Glutathionyl-leuc4 [extracellular space] + hydrogencarbonate [extracellular space]

822. MNXR106172_e
   Glutathionyl-leuc4 [cytosol] + hydrogencarbonate [cytosol] + prostaglandin D1 [extracellular space] <=> prostaglandin D1 [cytosol] + Glutathionyl-leuc4 [extracellular space] + hydrogencarbonate [extracellular space]

823. MNXR106175_e
   Glutathionyl-leuc4 [cytosol] + hydrogencarbonate [cytosol] + Prostgd2 [extracellular space] <=> Prostgd2 [cytosol] + Glutathionyl-leuc4 [extracellular space] + hydrogencarbonate [extracellular space]

824. MNXR106178_e
   Glutathionyl-leuc4 [cytosol] + hydrogencarbonate [cytosol] + prostaglandin D3 [extracellular space] <=> prostaglandin D3 [cytosol] + Glutathionyl-leuc4 [extracellular space] + hydrogencarbonate [extracellular space]

825. MNXR106181_e
   Glutathionyl-leuc4 [cytosol] + hydrogencarbonate [cytosol] + Prostge1 [extracellular space] <=> Prostge1 [cytosol] + Glutathionyl-leuc4 [extracellular space] + hydrogencarbonate [extracellular space]

826. MNXR106184_e
   Glutathionyl-leuc4 [cytosol] + hydrogencarbonate [cytosol] + prostaglandin E3 [extracellular space] <=> prostaglandin E3 [cytosol] + Glutathionyl-leuc4 [extracellular space] + hydrogencarbonate [extracellular space]

827. MNXR106187_e
   Glutathionyl-leuc4 [cytosol] + hydrogencarbonate [cytosol] + prostaglandin F1alpha [extracellular space] <=> prostaglandin F1alpha [cytosol] + Glutathionyl-leuc4 [extracellular space] + hydrogencarbonate [extracellular space]

828. MNXR106190_e
   Glutathionyl-leuc4 [cytosol] + hydrogencarbonate [cytosol] + Prostgf2 [extracellular space] <=> Prostgf2 [cytosol] + Glutathionyl-leuc4 [extracellular space] + hydrogencarbonate [extracellular space]

829. MNXR106193_e
   Glutathionyl-leuc4 [cytosol] + hydrogencarbonate [cytosol] + prostaglandin F2beta [extracellular space] <=> prostaglandin F2beta [cytosol] + Glutathionyl-leuc4 [extracellular space] + hydrogencarbonate [extracellular space]

830. MNXR106196_e
   prostaglandin G2 [cytosol] + Glutathionyl-leuc4 [extracellular space] + hydrogencarbonate [extracellular space] <=> Glutathionyl-leuc4 [cytosol] + hydrogencarbonate [cytosol] + prostaglandin G2 [extracellular space]

831. MNXR106197_e
   prostaglandin G2 [cytosol] + S-glutathionyl-2-4-dinitrobenzene [extracellular space] + hydrogencarbonate [extracellular space] <=> S-glutathionyl-2-4-dinitrobenzene [cytosol] + hydrogencarbonate [cytosol] + prostaglandin G2 [extracellular space]

832. MNXR106198_e
   prostaglandin G2 [cytosol] + S-glutathionyl-ethacrynic-acid [extracellular space] + hydrogencarbonate [extracellular space] <=> S-glutathionyl-ethacrynic-acid [cytosol] + hydrogencarbonate [cytosol] + prostaglandin G2 [extracellular space]

833. MNXR106230_e
   prostaglandin G2 [cytosol] + glutathione [extracellular space] + hydrogencarbonate [extracellular space] <=> glutathione [cytosol] + hydrogencarbonate [cytosol] + prostaglandin G2 [extracellular space]

834. MNXR106251_e
   prostaglandin G2 [cytosol] <=> prostaglandin G2 [extracellular space]

835. MNXR100452_e
   L-alanine [cytosol] + glutathione [cytosol] <=> gamma-Glu-Ala(1-) [extracellular space] + L-cysteinylglycine [extracellular space]

836. MNXR142982_e
   gamma-Glu-Ala(1-) [cytosol] <=> gamma-Glu-Ala(1-) [extracellular space]

837. MNXR143124_e
   L-alanine [cytosol] + 5-oxo-L-proline [cytosol] <=> gamma-Glu-Ala(1-) [extracellular space]

838. MNXR96656_e
   H(+) [cytosol] + L-cysteinylglycine [cytosol] + ADP [cytosol] + phosphate [cytosol] <=> H2O [cytosol] + ATP [cytosol] + L-cysteinylglycine [extracellular space]

839. MNXR96657_e
   2 H(+) [cytosol] + L-cysteinylglycine [cytosol] <=> 2 H(+) [extracellular space] + L-cysteinylglycine [extracellular space]

840. MNXR96658_e
   L-cysteinylglycine [cytosol] <=> L-cysteinylglycine [extracellular space]

841. MNXR97002_e
   H(+) [cytosol] + L-cysteinylglycine [cytosol] <=> H(+) [extracellular space] + L-cysteinylglycine [extracellular space]

842. MNXR125244_e
   5-L-glutamyl amino acid [cytosol] + L-cysteinylglycine [cytosol] <=> 5-L-glutamyl amino acid [extracellular space] + L-cysteinylglycine [extracellular space]

843. MNXR106037_e
   Gchola [cytosol] + glutathione [extracellular space] + hydrogencarbonate [extracellular space] <=> glutathione [cytosol] + hydrogencarbonate [cytosol] + Gchola [extracellular space]

844. MNXR100070_e
   Gchola [cytosol] + hydrogencarbonate [extracellular space] <=> hydrogencarbonate [cytosol] + Gchola [extracellular space]

845. MNXR100071_e
   Gchola [cytosol] + 2 Na(+) [cytosol] <=> Gchola [extracellular space] + 2 Na(+) [extracellular space]

846. MNXR100072_e
   Gchola [cytosol] + H2O [cytosol] + ATP [cytosol] <=> H(+) [cytosol] + ADP [cytosol] + phosphate [cytosol] + Gchola [extracellular space]

847. MNXR100073_e
   Gchola [cytosol] <=> Gchola [extracellular space]

848. MNXR105413_e
   Gchola [cytosol] + Lepidimoide [cytosol] <=> Gchola [extracellular space] + Lepidimoide [extracellular space]

849. MNXR105430_e
   Dgchol [cytosol] + Lepidimoide [cytosol] <=> Dgchol [extracellular space] + Lepidimoide [extracellular space]

850. MNXR97264_e
   Dgchol [cytosol] <=> Dgchol [extracellular space]

851. MNXR105429_e
   H(+) [cytosol] + ADP [cytosol] + phosphate [cytosol] + Dgchol [extracellular space] <=> H2O [cytosol] + ATP [cytosol] + Dgchol [cytosol]

852. MNXR105480_e
   2 Na(+) [cytosol] + Dgchol [cytosol] <=> 2 Na(+) [extracellular space] + Dgchol [extracellular space]

853. MNXR96987_e
   Na(+) [cytosol] + L-cysteine [cytosol] + L-alanine [extracellular space] <=> L-alanine [cytosol] + Na(+) [extracellular space] + L-cysteine [extracellular space]

854. MNXR96991_e
   2 Na(+) [cytosol] + chloride [cytosol] + L-cysteine [cytosol] <=> 2 Na(+) [extracellular space] + chloride [extracellular space] + L-cysteine [extracellular space]

855. MNXR96998_e
   Na(+) [cytosol] + L-cysteine [cytosol] + L-glutamine [extracellular space] <=> L-glutamine [cytosol] + Na(+) [extracellular space] + L-cysteine [extracellular space]

856. MNXR97009_e
   Na(+) [cytosol] + L-cysteine [cytosol] + L-serine [extracellular space] <=> L-serine [cytosol] + Na(+) [extracellular space] + L-cysteine [extracellular space]

857. MNXR97010_e
   H(+) [cytosol] + Na(+) [extracellular space] + L-cysteine [extracellular space] <=> Na(+) [cytosol] + L-cysteine [cytosol] + H(+) [extracellular space]

858. MNXR97028_e
   Na(+) [cytosol] + L-cysteine [cytosol] <=> Na(+) [extracellular space] + L-cysteine [extracellular space]

859. MNXR97045_e
   Na(+) [cytosol] + cytidine [cytosol] <=> Na(+) [extracellular space] + cytidine [extracellular space]

860. MNXR97046_e
   2 Na(+) [cytosol] + cytidine [cytosol] <=> 2 Na(+) [extracellular space] + cytidine [extracellular space]

861. MNXR97757_e
   dopamine [cytosol] + 2 Na(+) [cytosol] <=> dopamine [extracellular space] + 2 Na(+) [extracellular space]

862. MNXR97756_e
   2 H(+) [cytosol] + 2 ADP [cytosol] + 2 phosphate [cytosol] + 3 dopamine [extracellular space] <=> 2 H2O [cytosol] + 3 dopamine [cytosol] + 2 ATP [cytosol]

863. MNXR97758_e
   dopamine [cytosol] <=> dopamine [extracellular space]

864. MNXR106209_e
   dopamine [cytosol] + glutathione [extracellular space] + hydrogencarbonate [extracellular space] <=> glutathione [cytosol] + hydrogencarbonate [cytosol] + dopamine [extracellular space]

865. MNXR106309_e
   Glutathionyl-leuc4 [cytosol] + hydrogencarbonate [cytosol] + dopamine [extracellular space] <=> dopamine [cytosol] + Glutathionyl-leuc4 [extracellular space] + hydrogencarbonate [extracellular space]

866. MNXR106199_e
   Glutathionyl-leuc4 [cytosol] + hydrogencarbonate [cytosol] + Prostgh2 [extracellular space] <=> Prostgh2 [cytosol] + Glutathionyl-leuc4 [extracellular space] + hydrogencarbonate [extracellular space]

867. MNXR106202_e
   Glutathionyl-leuc4 [cytosol] + hydrogencarbonate [cytosol] + Prostgi2 [extracellular space] <=> Prostgi2 [cytosol] + Glutathionyl-leuc4 [extracellular space] + hydrogencarbonate [extracellular space]

868. MNXR106297_e
   Glutathionyl-leuc4 [cytosol] + hydrogencarbonate [cytosol] + histamine [extracellular space] <=> histamine [cytosol] + Glutathionyl-leuc4 [extracellular space] + hydrogencarbonate [extracellular space]

869. MNXR106300_e
   Glutathionyl-leuc4 [cytosol] + hydrogencarbonate [cytosol] + (R)-noradrenaline [extracellular space] <=> (R)-noradrenaline [cytosol] + Glutathionyl-leuc4 [extracellular space] + hydrogencarbonate [extracellular space]

870. MNXR106303_e
   Glutathionyl-leuc4 [cytosol] + hydrogencarbonate [cytosol] + serotonin [extracellular space] <=> serotonin [cytosol] + Glutathionyl-leuc4 [extracellular space] + hydrogencarbonate [extracellular space]

871. MNXR106306_e
   Glutathionyl-leuc4 [cytosol] + hydrogencarbonate [cytosol] + acetylcholine [extracellular space] <=> acetylcholine [cytosol] + Glutathionyl-leuc4 [extracellular space] + hydrogencarbonate [extracellular space]

872. MNXR142906_e
   Glutathionyl-leuc4 [cytosol] <=> Glutathionyl-leuc4 [extracellular space]

873. MNXR96255_e
   Bilglcur [cytosol] + hydrogencarbonate [extracellular space] <=> hydrogencarbonate [cytosol] + Bilglcur [extracellular space]

874. MNXR96256_e
   Bilglcur [cytosol] + H2O [cytosol] + ATP [cytosol] <=> H(+) [cytosol] + ADP [cytosol] + phosphate [cytosol] + Bilglcur [extracellular space]

875. MNXR96257_e
   Bilglcur [cytosol] <=> Bilglcur [extracellular space]

876. MNXR106099_e
   Bilglcur [cytosol] + glutathione [extracellular space] + hydrogencarbonate [extracellular space] <=> glutathione [cytosol] + hydrogencarbonate [cytosol] + Bilglcur [extracellular space]

877. MNXR106153_e
   S-glutathionyl-ethacrynic-acid [cytosol] + hydrogencarbonate [cytosol] + Bilglcur [extracellular space] <=> Bilglcur [cytosol] + S-glutathionyl-ethacrynic-acid [extracellular space] + hydrogencarbonate [extracellular space]

878. MNXR106077_e
   S-glutathionyl-ethacrynic-acid [cytosol] + hydrogencarbonate [cytosol] + tauroursodeoxycholate [extracellular space] <=> tauroursodeoxycholate [cytosol] + S-glutathionyl-ethacrynic-acid [extracellular space] + hydrogencarbonate [extracellular space]

879. MNXR106080_e
   S-glutathionyl-ethacrynic-acid [cytosol] + hydrogencarbonate [cytosol] + Glycoursodeoxycholate [extracellular space] <=> Glycoursodeoxycholate [cytosol] + S-glutathionyl-ethacrynic-acid [extracellular space] + hydrogencarbonate [extracellular space]

880. MNXR106083_e
   S-glutathionyl-ethacrynic-acid [cytosol] + hydrogencarbonate [cytosol] + sulfoglycolithocholate [extracellular space] <=> sulfoglycolithocholate [cytosol] + S-glutathionyl-ethacrynic-acid [extracellular space] + hydrogencarbonate [extracellular space]

881. MNXR106086_e
   S-glutathionyl-ethacrynic-acid [cytosol] + hydrogencarbonate [cytosol] + 2-[(4R)-4-[(1S,2S,5R,7R,10R,11S,14R,15R)-2,15-dimethyl-5-(sulfonatooxy)tetracyclo[8.7.0.0^{2,7}.0^{11,15}]heptadecan-14-yl]pentanamido]ethane-1-sulfonate [extracellular space] <=> 2-[(4R)-4-[(1S,2S,5R,7R,10R,11S,14R,15R)-2,15-dimethyl-5-(sulfonatooxy)tetracyclo[8.7.0.0^{2,7}.0^{11,15}]heptadecan-14-yl]pentanamido]ethane-1-sulfonate [cytosol] + S-glutathionyl-ethacrynic-acid [extracellular space] + hydrogencarbonate [extracellular space]

882. MNXR106089_e
   S-glutathionyl-ethacrynic-acid [cytosol] + hydrogencarbonate [cytosol] + Sulfochenodeoxycholate [extracellular space] <=> Sulfochenodeoxycholate [cytosol] + S-glutathionyl-ethacrynic-acid [extracellular space] + hydrogencarbonate [extracellular space]

883. MNXR106102_e
   S-glutathionyl-ethacrynic-acid [cytosol] + hydrogencarbonate [cytosol] + bilirubin [extracellular space] <=> bilirubin [cytosol] + S-glutathionyl-ethacrynic-acid [extracellular space] + hydrogencarbonate [extracellular space]

884. MNXR106105_e
   S-glutathionyl-ethacrynic-acid [cytosol] + hydrogencarbonate [cytosol] + Thyox L [extracellular space] <=> Thyox L [cytosol] + S-glutathionyl-ethacrynic-acid [extracellular space] + hydrogencarbonate [extracellular space]

885. MNXR106108_e
   S-glutathionyl-ethacrynic-acid [cytosol] + hydrogencarbonate [cytosol] + Triodthy [extracellular space] <=> Triodthy [cytosol] + S-glutathionyl-ethacrynic-acid [extracellular space] + hydrogencarbonate [extracellular space]

Subsystem: Transport